Pathway: Arginine biosynthesis - Yersinia pseudotuberculosis ATCC 6904
KEGG pathway ypq00220
Organism: Yersinia pseudotuberculosis ATCC 6904 (Prokaryotes > Bacteria > Enterobacteria > Yersinia)
Derived from the reference map by orthology, which does not show that the pathway is active here.
Class: Metabolism > Amino acid metabolism

Ornithine biosynthesis, glutamate => ornithine (module M00028, complete in this genome):
Step 1: L-Glutamate => N-Acetyl-L-glutamate. Acetyl-CoA + L-Glutamate <=> CoA + N-Acetyl-L-glutamate (R00259, EC 2.3.1.1). Catalysed by amino-acid N-acetyltransferase: argA (DJ40_3454).
Step 2: N-Acetyl-L-glutamate => N-Acetyl-L-glutamate 5-phosphate. ATP + N-Acetyl-L-glutamate <=> ADP + N-Acetyl-L-glutamate 5-phosphate (R02649, EC 2.7.2.8). Catalysed by acetylglutamate kinase: argB (DJ40_2313).
Step 3: N-Acetyl-L-glutamate 5-phosphate => N-Acetyl-L-glutamate 5-semialdehyde. N-Acetyl-L-glutamate 5-semialdehyde + Orthophosphate + NADP+ <=> N-Acetyl-L-glutamate 5-phosphate + NADPH + H+ (R03443, EC 1.2.1.38). Catalysed by N-acetyl-gamma-glutamyl-phosphate reductase: argC (DJ40_2314).
Step 4: N-Acetyl-L-glutamate 5-semialdehyde => N-Acetylornithine. N-Acetylornithine + 2-Oxoglutarate <=> N-Acetyl-L-glutamate 5-semialdehyde + L-Glutamate (R02283, EC 2.6.1.11). Catalysed by acetylornithine/N-succinyldiaminopimelate aminotransferase: argD (DJ40_2665).
Step 5: N-Acetylornithine => L-Ornithine. N-Acetylornithine + H2O <=> Acetate + L-Ornithine (R00669, EC 3.5.1.16). Catalysed by acetylornithine deacetylase: argE (DJ40_2315).

Arginine biosynthesis, ornithine => arginine (module M00844, complete in this genome):
Step 1: Carbamoyl phosphate + L-Ornithine => L-Citrulline. Carbamoyl phosphate + L-Ornithine <=> Orthophosphate + L-Citrulline (R01398, EC 2.1.3.3). Catalysed by ornithine carbamoyltransferase: argF (DJ40_1861).
Step 2: L-Citrulline + L-Aspartate => N-(L-Arginino)succinate. ATP + L-Citrulline + L-Aspartate <=> AMP + Diphosphate + N-(L-Arginino)succinate (R01954, EC 6.3.4.5). Catalysed by argininosuccinate synthase: argG (DJ40_632).
Step 3: N-(L-Arginino)succinate => L-Arginine + Fumarate. N-(L-Arginino)succinate <=> Fumarate + L-Arginine (R01086, EC 4.3.2.1). Catalysed by argininosuccinate lyase: argH (DJ40_2312).

Ornithine-ammonia cycle (module M00978, partly present):
Step 1: Ammonia => L-Glutamine. ATP + L-Glutamate + Ammonia <=> ADP + Orthophosphate + L-Glutamine (R00253, EC 6.3.1.2). Catalysed by glutamine synthetase: glnA (DJ40_2398).
Step 2: L-Glutamine => Carbamoyl phosphate. 2 ATP + L-Glutamine + HCO3- + H2O <=> 2 ADP + Orthophosphate + L-Glutamate + Carbamoyl phosphate (R00575, EC 6.3.5.5). Catalysed by carbamoyl-phosphate synthase large subunit: carB (DJ40_1744); carbamoyl-phosphate synthase small subunit: carA (DJ40_1745).
Step 3: Carbamoyl phosphate => L-Citrulline. Reaction R01398 (argF), as in step 1 of module M00844.
Step 4: L-Citrulline => N-(L-Arginino)succinate. Reaction R01954 (argG), as in step 2 of module M00844.
Step 5: N-(L-Arginino)succinate => L-Arginine. Reaction R01086 (argH), as in step 3 of module M00844.
Step 6: L-Arginine => CO2 + Ammonia. Reaction R13308. No gene is listed for this step.

Further reactions:
* N-Acetyl-L-citrulline => L-Citrulline. N-Acetyl-L-citrulline + H2O <=> Acetate + L-Citrulline (R09107, EC 3.5.1.16). Catalysed by acetylornithine deacetylase: argE.
* L-Glutamate <=> Ammonia. L-Glutamate + NADP+ + H2O <=> 2-Oxoglutarate + Ammonia + NADPH + H+ (R00248, EC 1.4.1.4). Catalysed by glutamate dehydrogenase (NADP+): gdhA (DJ40_2582).
* L-Glutamine => Ammonia. L-Glutamine + H2O <=> L-Glutamate + Ammonia (R00256, EC 3.5.1.2, 6.3.5.5). Catalysed by glutaminase: glsA (DJ40_378), glsA (DJ40_3290); carbamoyl-phosphate synthase large subunit: carB; carbamoyl-phosphate synthase small subunit: carA.
* Urea => Ammonia + HCO3-. Urea + 2 H2O <=> HCO3- + 2 Ammonia (R13420, EC 3.5.1.5). Catalysed by urease subunit alpha: ureC (DJ40_3547); urease subunit beta: ureB (DJ40_3546); urease subunit gamma: ureA (DJ40_3545).
* 2-Oxoglutarate => L-Glutamate. L-Alanine + 2-Oxoglutarate <=> Pyruvate + L-Glutamate (R00258, EC 2.6.1.2). Catalysed by alanine-synthesizing transaminase: DJ40_3954.
* 2-Oxoglutarate => L-Glutamate. L-Aspartate + 2-Oxoglutarate <=> Oxaloacetate + L-Glutamate (R00355, EC 2.6.1.1). Catalysed by aspartate aminotransferase: aspC (DJ40_791).

Modules complete in this genome:
* Ornithine biosynthesis, glutamate => ornithine (M00028)
* Arginine biosynthesis, ornithine => arginine (M00844)
